Cardiolipin Biosynthesis CL(i-13:0/19:0/i-20:0/22:0) (PW333825)

Organism: Mus musculus
Category: Metabolic
Propagated by homology from PW247376

Summary:
Cardiolipin (CL) is an important component of the inner mitochondrial membrane where it constitutes about 20% of the total lipid composition. It is essential for the optimal function of numerous enzymes that are involved in mitochondrial energy metabolism (Wikipedia). Cardiolipin biosynthesis occurs mainly in the mitochondria, but there also exists an alternative synthesis route for CDP-diacylglycerol that takes place in the endoplasmic reticulum. This second route may supplement this pathway. All membrane-localized enzymes are coloured dark green in the image. First, dihydroxyacetone phosphate (or glycerone phosphate) from glycolysis is used by the cytosolic enzyme glycerol-3-phosphate dehydrogenase [NAD(+)] to synthesize sn-glycerol 3-phosphate. Second, the mitochondrial outer membrane enzyme glycerol-3-phosphate acyltransferase esterifies an acyl-group to the sn-1 position of sn-glycerol 3-phosphate to form 1-acyl-sn-glycerol 3-phosphate (lysophosphatidic acid or LPA). Third, the enzyme 1-acyl-sn-glycerol-3-phosphate acyltransferase converts LPA into phosphatidic acid (PA or 1,2-diacyl-sn-glycerol 3-phosphate) by esterifying an acyl-group to the sn-2 position of the glycerol backbone. PA is then transferred to the inner mitochondrial membrane to continue cardiolipin synthesis. Fourth, magnesium-dependent phosphatidate cytidylyltransferase catalyzes the conversion of PA into CDP-diacylglycerol. Fifth, CDP-diacylglycerol--glycerol-3-phosphate 3-phosphatidyltransferase synthesizes phosphatidylglycerophosphate (PGP). Sixth, phosphatidylglycerophosphatase and protein-tyrosine phosphatase dephosphorylates PGP to form phosphatidylglycerol (PG). Last, cardiolipin synthase catalyzes the synthesis of cardiolipin by transferring a phosphatidyl group from a second CDP-diacylglycerol to PG. It requires a divalent metal cation cofactor.

Proteins:
Glycerol-3-phosphate dehydrogenase [NAD(+)], cytoplasmic (Gpd1, P13707); Glycerol-3-phosphate dehydrogenase [NAD(+)], cytoplasmic (Gpd1, Q5DTS5); 1-Acyl-sn-glycerol-3-phosphate acyltransferase epsilon (Agpat5, Q9D1E8); 1-acyl-sn-glycerol-3-phosphate acyltransferase epsilon (Agpat5, Q8CGN6); Phosphatidate cytidylyltransferase 2 (Cds2, Q99L43); Phosphatidate cytidylyltransferase 2 (Cds2, Q6NSU1); CDP-diacylglycerol--glycerol-3-phosphate 3-phosphatidyltransferase, mitochondrial (Pgs1, Q8BHF7); CDP-diacylglycerol--glycerol-3-phosphate 3-phosphatidyltransferase, mitochondrial (Pgs1, Q8R4R7); Phosphatidylglycerophosphatase and protein-tyrosine phosphatase 1 (Ptpmt1, Q66GT5); Phosphatidylglycerophosphatase and protein-tyrosine phosphatase 1 (Ptpmt1, Q9D622); Glycerol-3-phosphate acyltransferase; Cardiolipin synthase

Genes in the diagram:
Gpam, Crls1

Metabolites:
Coenzyme A; Cytidine monophosphate; Cytidine triphosphate; Dihydroxyacetone phosphate; Glycerol 3-phosphate; Hydrogen Ion; Isotridecanoyl-CoA; LysoPA(i-13:0/0:0); NAD; NADH; Nonadecanoyl-CoA; PG(16:0/16:0); Phosphate; Pyrophosphate; Water

Reactions among these elements:
1. Dihydroxyacetone phosphate + NADH => Glycerol 3-phosphate + NAD; enzyme: Glycerol-3-phosphate dehydrogenase [NAD(+)], cytoplasmic (Gpd1)
2. Isotridecanoyl-CoA + Glycerol 3-phosphate => Coenzyme A + LysoPA(i-13:0/0:0); enzyme: Glycerol-3-phosphate acyltransferase